# Biosynthesis of amino acids - Streptomyces sp. S1D4-11
KEGG pathway stsd01230
Organism: Streptomyces sp. S1D4-11 (Prokaryotes > Bacteria > Actinomycetota > Streptomyces)
Derived from the reference map by orthology, which does not show that the pathway is active here.
Class: Pathway map

[Valine/isoleucine biosynthesis, pyruvate => valine / 2-oxobutanoate => isoleucine (module M00019, complete in this genome)]
1) Pyruvate => (S)-2-Acetolactate. (S)-2-Acetolactate + CO2 <=> 2 Pyruvate (R00226, EC 2.2.1.6). Catalysed by acetolactate synthase I/II/III large subunit: HEP87_04665, HEP87_07095, HEP87_21105, HEP87_36210, HEP87_38650; acetolactate synthase I/III small subunit: ilvN (HEP87_36215).
2) (S)-2-Acetolactate <=> 3-Hydroxy-3-methyl-2-oxobutanoic acid (R05071, EC 1.1.1.86). Catalysed by ketol-acid reductoisomerase: ilvC (HEP87_36220).
3) 3-Hydroxy-3-methyl-2-oxobutanoic acid => (R)-2,3-Dihydroxy-3-methylbutanoate. (R)-2,3-Dihydroxy-3-methylbutanoate + NADP+ <=> 3-Hydroxy-3-methyl-2-oxobutanoic acid + NADPH + H+ (R04440, EC 1.1.1.86). Catalysed by ketol-acid reductoisomerase: ilvC.
Alternative to steps 2-3: (S)-2-Acetolactate => (R)-2,3-Dihydroxy-3-methylbutanoate. (R)-2,3-Dihydroxy-3-methylbutanoate + NADP+ <=> (S)-2-Acetolactate + NADPH + H+ (R04439, EC 1.1.1.86). Catalysed by ketol-acid reductoisomerase: ilvC.
4) (R)-2,3-Dihydroxy-3-methylbutanoate => 3-Methyl-2-oxobutanoic acid. (R)-2,3-Dihydroxy-3-methylbutanoate <=> 3-Methyl-2-oxobutanoic acid + H2O (R04441, EC 4.2.1.9). Catalysed by dihydroxy-acid dehydratase: ilvD (HEP87_30340).
5) 3-Methyl-2-oxobutanoic acid <=> L-Valine. L-Valine + 2-Oxoglutarate <=> 3-Methyl-2-oxobutanoic acid + L-Glutamate (R01214, EC 2.6.1.42). Catalysed by branched-chain amino acid aminotransferase: HEP87_12840, HEP87_36310, HEP87_45565.
6) New starting compound: 2-Oxobutanoate => (S)-2-Aceto-2-hydroxybutanoate. Pyruvate + 2-Oxobutanoate <=> (S)-2-Aceto-2-hydroxybutanoate + CO2 (R08648, EC 2.2.1.6). Catalysed by acetolactate synthase I/II/III large subunit: HEP87_04665, HEP87_07095, HEP87_21105, HEP87_36210, HEP87_38650; acetolactate synthase I/III small subunit: ilvN.
7) (S)-2-Aceto-2-hydroxybutanoate <=> (R)-3-Hydroxy-3-methyl-2-oxopentanoate (R05069, EC 1.1.1.86). Catalysed by ketol-acid reductoisomerase: ilvC.
8) (R)-3-Hydroxy-3-methyl-2-oxopentanoate => (R)-2,3-Dihydroxy-3-methylpentanoate. (R)-2,3-Dihydroxy-3-methylpentanoate + NADP+ <=> (R)-3-Hydroxy-3-methyl-2-oxopentanoate + NADPH + H+ (R05068, EC 1.1.1.86). Catalysed by ketol-acid reductoisomerase: ilvC.
9) (R)-2,3-Dihydroxy-3-methylpentanoate => (S)-3-Methyl-2-oxopentanoic acid. (R)-2,3-Dihydroxy-3-methylpentanoate <=> (S)-3-Methyl-2-oxopentanoic acid + H2O (R05070, EC 4.2.1.9). Catalysed by dihydroxy-acid dehydratase: ilvD.
10) (S)-3-Methyl-2-oxopentanoic acid <=> L-Isoleucine. L-Isoleucine + 2-Oxoglutarate <=> (S)-3-Methyl-2-oxopentanoic acid + L-Glutamate (R02199, EC 2.6.1.42). Catalysed by branched-chain amino acid aminotransferase: HEP87_12840, HEP87_36310, HEP87_45565.

[Lysine biosynthesis, succinyl-DAP pathway, aspartate => lysine (module M00016, complete in this genome)]
1) L-Aspartate => 4-Phospho-L-aspartate. ATP + L-Aspartate <=> ADP + 4-Phospho-L-aspartate (R00480, EC 2.7.2.4). Catalysed by aspartate kinase: HEP87_29360.
2) 4-Phospho-L-aspartate => L-Aspartate 4-semialdehyde. L-Aspartate 4-semialdehyde + Orthophosphate + NADP+ <=> 4-Phospho-L-aspartate + NADPH + H+ (R02291, EC 1.2.1.11). Catalysed by aspartate-semialdehyde dehydrogenase: HEP87_20335, HEP87_29365.
3) L-Aspartate 4-semialdehyde => (2S,4S)-4-Hydroxy-2,3,4,5-tetrahydrodipicolinate. L-Aspartate 4-semialdehyde + Pyruvate <=> (2S,4S)-4-Hydroxy-2,3,4,5-tetrahydrodipicolinate + H2O (R10147, EC 4.3.3.7). Catalysed by 4-hydroxy-tetrahydrodipicolinate synthase: HEP87_15200, dapA (HEP87_15325), HEP87_19430, dapA (HEP87_37550), HEP87_63815, HEP87_64585.
4) (2S,4S)-4-Hydroxy-2,3,4,5-tetrahydrodipicolinate => 2,3,4,5-Tetrahydrodipicolinate. 2,3,4,5-Tetrahydrodipicolinate + NAD+ + H2O <=> (2S,4S)-4-Hydroxy-2,3,4,5-tetrahydrodipicolinate + NADH + H+ (R04198, EC 1.17.1.8). Catalysed by 4-hydroxy-tetrahydrodipicolinate reductase: dapB (HEP87_37525). Alternatively: 2,3,4,5-Tetrahydrodipicolinate + NADP+ + H2O <=> (2S,4S)-4-Hydroxy-2,3,4,5-tetrahydrodipicolinate + NADPH + H+ (R04199, EC 1.17.1.8). Catalysed by 4-hydroxy-tetrahydrodipicolinate reductase: dapB.
5) 2,3,4,5-Tetrahydrodipicolinate => N-Succinyl-2-L-amino-6-oxoheptanedioate. Succinyl-CoA + 2,3,4,5-Tetrahydrodipicolinate + H2O <=> CoA + N-Succinyl-2-L-amino-6-oxoheptanedioate (R04365, EC 2.3.1.117). Catalysed by 2,3,4,5-tetrahydropyridine-2,6-dicarboxylate N-succinyltransferase: dapD (HEP87_15355).
6) N-Succinyl-2-L-amino-6-oxoheptanedioate => N-Succinyl-LL-2,6-diaminoheptanedioate. N-Succinyl-LL-2,6-diaminoheptanedioate + 2-Oxoglutarate <=> N-Succinyl-2-L-amino-6-oxoheptanedioate + L-Glutamate (R04475, EC 2.6.1.17). Catalysed by acetylornithine/N-succinyldiaminopimelate aminotransferase: HEP87_13060; N-succinyldiaminopimelate aminotransferase: HEP87_29080.
7) N-Succinyl-LL-2,6-diaminoheptanedioate => LL-2,6-Diaminoheptanedioate. N-Succinyl-LL-2,6-diaminoheptanedioate + H2O <=> Succinate + LL-2,6-Diaminoheptanedioate (R02734, EC 3.5.1.18). Catalysed by succinyl-diaminopimelate desuccinylase: dapE (HEP87_22040), dapE (HEP87_34205).
8) LL-2,6-Diaminoheptanedioate <=> meso-2,6-Diaminoheptanedioate (R02735, EC 5.1.1.7). Catalysed by diaminopimelate epimerase: dapF (HEP87_37995).
9) meso-2,6-Diaminoheptanedioate => L-Lysine. meso-2,6-Diaminoheptanedioate <=> L-Lysine + CO2 (R00451, EC 4.1.1.20). Catalysed by diaminopimelate decarboxylase: HEP87_22900, lysA (HEP87_35325), HEP87_37875, lysA (HEP87_42120), HEP87_45285.

[Histidine biosynthesis, PRPP => histidine (module M00026, complete in this genome)]
1) 5-Phospho-alpha-D-ribose 1-diphosphate => 1-(5-Phospho-D-ribosyl)-ATP. 1-(5-Phospho-D-ribosyl)-ATP + Diphosphate <=> ATP + 5-Phospho-alpha-D-ribose 1-diphosphate (R01071, EC 2.4.2.17). Catalysed by ATP phosphoribosyltransferase: hisG (HEP87_12245).
2) 1-(5-Phospho-D-ribosyl)-ATP => Phosphoribosyl-AMP. 1-(5-Phospho-D-ribosyl)-ATP + H2O <=> Phosphoribosyl-AMP + Diphosphate (R04035, EC 3.6.1.31). Catalysed by phosphoribosyl-ATP pyrophosphohydrolase: HEP87_12250.
3) Phosphoribosyl-AMP => 5-(5-Phospho-D-ribosylaminoformimino)-1-(5-phosphoribosyl)-imidazole-4-carboxamide. Phosphoribosyl-AMP + H2O <=> 5-(5-Phospho-D-ribosylaminoformimino)-1-(5-phosphoribosyl)-imidazole-4-carboxamide (R04037, EC 3.5.4.19). Catalysed by phosphoribosyl-AMP cyclohydrolase: hisI (HEP87_16255).
4) 5-(5-Phospho-D-ribosylaminoformimino)-1-(5-phosphoribosyl)-imidazole-4-carboxamide <=> N-(5'-Phospho-D-1'-ribulosylformimino)-5-amino-1-(5''-phospho-D-ribosyl)-4-imidazolecarboxamide (R04640, EC 5.3.1.16). Catalysed by phosphoribosyl isomerase A: priA (HEP87_16285).
5) N-(5'-Phospho-D-1'-ribulosylformimino)-5-amino-1-(5''-phospho-D-ribosyl)-4-imidazolecarboxamide => D-erythro-1-(Imidazol-4-yl)glycerol 3-phosphate. N-(5'-Phospho-D-1'-ribulosylformimino)-5-amino-1-(5''-phospho-D-ribosyl)-4-imidazolecarboxamide + L-Glutamine <=> D-erythro-1-(Imidazol-4-yl)glycerol 3-phosphate + 1-(5'-Phosphoribosyl)-5-amino-4-imidazolecarboxamide + L-Glutamate (R04558, EC 4.3.2.10). Catalysed by imidazole glycerol-phosphate synthase subunit HisF: hisF (HEP87_16275); imidazole glycerol-phosphate synthase subunit HisH: hisH (HEP87_16290).
6) D-erythro-1-(Imidazol-4-yl)glycerol 3-phosphate => 3-(Imidazol-4-yl)-2-oxopropyl phosphate. D-erythro-1-(Imidazol-4-yl)glycerol 3-phosphate <=> 3-(Imidazol-4-yl)-2-oxopropyl phosphate + H2O (R03457, EC 4.2.1.19). Catalysed by imidazoleglycerol-phosphate dehydratase: hisB (HEP87_16300).
7) 3-(Imidazol-4-yl)-2-oxopropyl phosphate => L-Histidinol phosphate. L-Histidinol phosphate + 2-Oxoglutarate <=> 3-(Imidazol-4-yl)-2-oxopropyl phosphate + L-Glutamate (R03243, EC 2.6.1.9). Catalysed by histidinol-phosphate aminotransferase: HEP87_16305, hisC (HEP87_27220), HEP87_45580.
8) L-Histidinol phosphate => L-Histidinol. L-Histidinol phosphate + H2O <=> L-Histidinol + Orthophosphate (R03013, EC 3.1.3.15). Catalysed by histidinol-phosphatase: hisN (HEP87_34595), HEP87_48395.
9) L-Histidinol => L-Histidinal. L-Histidinol + NAD+ <=> L-Histidinal + NADH + H+ (R03012, EC 1.1.1.23). Catalysed by histidinol dehydrogenase: hisD (HEP87_16310).
10) L-Histidinal => L-Histidine. L-Histidinal + H2O + NAD+ <=> L-Histidine + NADH + H+ (R01163, EC 1.1.1.23). Catalysed by histidinol dehydrogenase: hisD.

[Glycolysis, core module involving three-carbon compounds (module M00002, complete in this genome)]
1) Glycerone phosphate <=> D-Glyceraldehyde 3-phosphate. D-Glyceraldehyde 3-phosphate <=> Glycerone phosphate (R01015, EC 5.3.1.1). Catalysed by triosephosphate isomerase (TIM): tpiA (HEP87_15545).
2) D-Glyceraldehyde 3-phosphate <=> 3-Phospho-D-glyceroyl phosphate. D-Glyceraldehyde 3-phosphate + Orthophosphate + NAD+ <=> 3-Phospho-D-glyceroyl phosphate + NADH + H+ (R01061, EC 1.2.1.12). Catalysed by glyceraldehyde 3-phosphate dehydrogenase (phosphorylating): HEP87_03760, gap (HEP87_15555).
3) 3-Phospho-D-glyceroyl phosphate <=> 3-Phospho-D-glycerate. ATP + 3-Phospho-D-glycerate <=> ADP + 3-Phospho-D-glyceroyl phosphate (R01512, EC 2.7.2.3). Catalysed by phosphoglycerate kinase: pgk (HEP87_15550).
4) 3-Phospho-D-glycerate <=> 2-Phospho-D-glycerate. 2-Phospho-D-glycerate <=> 3-Phospho-D-glycerate (R01518, EC 5.4.2.11). Catalysed by 2,3-bisphosphoglycerate-dependent phosphoglycerate mutase: HEP87_25530; 2,3-bisphosphoglycerate-dependent phosphoglycerate mutase: HEP87_11320.
5) 2-Phospho-D-glycerate <=> Phosphoenolpyruvate. 2-Phospho-D-glycerate <=> Phosphoenolpyruvate + H2O (R00658, EC 4.2.1.11). Catalysed by enolase 1/2/3: eno (HEP87_23060).
6) Phosphoenolpyruvate => Pyruvate. ATP + Pyruvate <=> ADP + Phosphoenolpyruvate (R00200, EC 2.7.1.40). Catalysed by pyruvate kinase: pyk (HEP87_35675).

[Threonine biosynthesis, aspartate => homoserine => threonine (module M00018, complete in this genome)]
1) L-Aspartate => 4-Phospho-L-aspartate. Reaction R00480 (HEP87_29360), as in step 1 of module M00016.
2) 4-Phospho-L-aspartate => L-Aspartate 4-semialdehyde. Reaction R02291 (HEP87_20335, HEP87_29365), as in step 2 of module M00016.
3) L-Aspartate 4-semialdehyde => L-Homoserine. L-Homoserine + NAD+ <=> L-Aspartate 4-semialdehyde + NADH + H+ (R01773, EC 1.1.1.3). Catalysed by homoserine dehydrogenase: HEP87_35330. Alternatively: L-Homoserine + NADP+ <=> L-Aspartate 4-semialdehyde + NADPH + H+ (R01775, EC 1.1.1.3). Catalysed by homoserine dehydrogenase: HEP87_35330.
4) L-Homoserine => O-Phospho-L-homoserine. ATP + L-Homoserine <=> ADP + O-Phospho-L-homoserine (R01771, EC 2.7.1.39). Catalysed by homoserine kinase: thrB (HEP87_35340).
5) O-Phospho-L-homoserine => L-Threonine. O-Phospho-L-homoserine + H2O <=> L-Threonine + Orthophosphate (R01466, EC 4.2.3.1). Catalysed by threonine synthase: thrC (HEP87_25220), HEP87_33970, thrC (HEP87_35335).

[Ornithine biosynthesis, glutamate => ornithine (module M00028, complete in this genome)]
1) L-Glutamate => N-Acetyl-L-glutamate. Acetyl-CoA + L-Glutamate <=> CoA + N-Acetyl-L-glutamate (R00259, EC 2.3.1.1). Catalysed by amino-acid N-acetyltransferase: HEP87_30220; glutamate N-acetyltransferase / amino-acid N-acetyltransferase: argJ (HEP87_13070); N-acetylglutamate synthase: HEP87_34180.
2) N-Acetyl-L-glutamate => N-Acetyl-L-glutamate 5-phosphate. ATP + N-Acetyl-L-glutamate <=> ADP + N-Acetyl-L-glutamate 5-phosphate (R02649, EC 2.7.2.8). Catalysed by acetylglutamate kinase: argB (HEP87_13065).
3) N-Acetyl-L-glutamate 5-phosphate => N-Acetyl-L-glutamate 5-semialdehyde. N-Acetyl-L-glutamate 5-semialdehyde + Orthophosphate + NADP+ <=> N-Acetyl-L-glutamate 5-phosphate + NADPH + H+ (R03443, EC 1.2.1.38). Catalysed by N-acetyl-gamma-glutamyl-phosphate reductase: argC (HEP87_13075).
4) N-Acetyl-L-glutamate 5-semialdehyde => N-Acetylornithine. N-Acetylornithine + 2-Oxoglutarate <=> N-Acetyl-L-glutamate 5-semialdehyde + L-Glutamate (R02283, EC 2.6.1.11). Catalysed by acetylornithine/N-succinyldiaminopimelate aminotransferase: HEP87_13060.
5) N-Acetylornithine => L-Ornithine. N-Acetylornithine + L-Glutamate <=> L-Ornithine + N-Acetyl-L-glutamate (R02282, EC 2.3.1.35). Catalysed by glutamate N-acetyltransferase / amino-acid N-acetyltransferase: argJ.

[Pentose phosphate pathway, non-oxidative phase, fructose-6P => ribose-5P (module M00007, complete in this genome)]
1) D-Fructose 6-phosphate + D-Glyceraldehyde 3-phosphate <=> D-Erythrose 4-phosphate + D-Xylulose 5-phosphate (R01067, EC 2.2.1.1). Catalysed by transketolase: tkt (HEP87_15455), HEP87_42555, tkt (HEP87_44165), HEP87_45090, tkt (HEP87_54010).
2) D-Erythrose 4-phosphate + D-Fructose 6-phosphate <=> Sedoheptulose 7-phosphate + D-Glyceraldehyde 3-phosphate. Sedoheptulose 7-phosphate + D-Glyceraldehyde 3-phosphate <=> D-Erythrose 4-phosphate + D-Fructose 6-phosphate (R08575, EC 2.2.1.2). Catalysed by transaldolase: HEP87_06005, tal (HEP87_15460), tal (HEP87_44160), tal (HEP87_54005).
3) Sedoheptulose 7-phosphate + D-Glyceraldehyde 3-phosphate <=> D-Ribose 5-phosphate + D-Xylulose 5-phosphate (R01641, EC 2.2.1.1). Catalysed by transketolase: tkt, HEP87_42555, HEP87_45090.
4) D-Xylulose 5-phosphate <=> D-Ribulose 5-phosphate. D-Ribulose 5-phosphate <=> D-Xylulose 5-phosphate (R01529, EC 5.1.3.1). Catalysed by ribulose-phosphate 3-epimerase: rpe (HEP87_12400).
5) D-Ribulose 5-phosphate <=> D-Ribose 5-phosphate. D-Ribose 5-phosphate <=> D-Ribulose 5-phosphate (R01056, EC 5.3.1.6). Catalysed by ribose 5-phosphate isomerase A: rpiA (HEP87_06020); ribose 5-phosphate isomerase B: HEP87_20200, HEP87_53980.

[Serine biosynthesis, glycerate-3P => serine (module M00020, complete in this genome)]
1) 3-Phospho-D-glycerate <=> 3-Phosphonooxypyruvate. 3-Phospho-D-glycerate + NAD+ <=> 3-Phosphonooxypyruvate + NADH + H+ (R01513, EC 1.1.1.95). Catalysed by D-3-phosphoglycerate dehydrogenase / 2-oxoglutarate reductase: serA (HEP87_36225), HEP87_52245.
2) 3-Phosphonooxypyruvate <=> O-Phospho-L-serine. O-Phospho-L-serine + 2-Oxoglutarate <=> 3-Phosphonooxypyruvate + L-Glutamate (R04173, EC 2.6.1.52). Catalysed by phosphoserine aminotransferase: serC (HEP87_24930).
3) O-Phospho-L-serine => L-Serine. O-Phospho-L-serine + H2O <=> L-Serine + Orthophosphate (R00582, EC 3.1.3.3). Catalysed by phosphoserine phosphatase: serB (HEP87_14620), HEP87_27305.

[Arginine biosynthesis, ornithine => arginine (module M00844, complete in this genome)]
1) Carbamoyl phosphate + L-Ornithine => L-Citrulline. Carbamoyl phosphate + L-Ornithine <=> Orthophosphate + L-Citrulline (R01398, EC 2.1.3.3). Catalysed by ornithine carbamoyltransferase: argF (HEP87_49465).
2) L-Citrulline + L-Aspartate => N-(L-Arginino)succinate. ATP + L-Citrulline + L-Aspartate <=> AMP + Diphosphate + N-(L-Arginino)succinate (R01954, EC 6.3.4.5). Catalysed by argininosuccinate synthase: HEP87_13000.
3) N-(L-Arginino)succinate => L-Arginine + Fumarate. N-(L-Arginino)succinate <=> Fumarate + L-Arginine (R01086, EC 4.3.2.1). Catalysed by argininosuccinate lyase: argH (HEP87_12995).

[Cysteine biosynthesis, homocysteine + serine => cysteine (module M00338, complete in this genome)]
1) L-Serine + L-Homocysteine => L-Cystathionine. L-Serine + L-Homocysteine <=> L-Cystathionine + H2O (R01290, EC 4.2.1.22). Catalysed by cystathionine beta-synthase: HEP87_22985.
2) L-Cystathionine => L-Cysteine. L-Cystathionine + H2O <=> L-Cysteine + Ammonia + 2-Oxobutanoate (R01001, EC 4.4.1.1). Catalysed by cystathionine gamma-lyase: HEP87_27285.

[Methionine biosynthesis, aspartate => homoserine => methionine (module M00017, partly present)]
1) L-Aspartate => 4-Phospho-L-aspartate. Reaction R00480 (HEP87_29360), as in step 1 of module M00016.
2) 4-Phospho-L-aspartate => L-Aspartate 4-semialdehyde. Reaction R02291 (HEP87_20335, HEP87_29365), as in step 2 of module M00016.
3) L-Aspartate 4-semialdehyde => L-Homoserine. Reaction R01773 (HEP87_35330), as in step 3 of module M00018. Alternatively: Reaction R01775 (HEP87_35330), as in step 3 of module M00018.
4) L-Homoserine => O-Succinyl-L-homoserine. Reaction R01777. No gene is listed for this step.
5) O-Succinyl-L-homoserine => L-Cystathionine. O-Succinyl-L-homoserine + L-Cysteine <=> L-Cystathionine + Succinate (R03260, EC 2.5.1.48). Catalysed by cystathionine gamma-synthase: HEP87_33310.
6) From the product of step 3: L-Homoserine => O-Phospho-L-homoserine. Reaction R01771 (thrB), as in step 4 of module M00018.
7) O-Phospho-L-homoserine => L-Cystathionine. Reaction R13363. No gene is listed for this step.
8) L-Cystathionine => L-Homocysteine. L-Cystathionine + H2O <=> L-Homocysteine + Ammonia + Pyruvate (R01286, EC 4.4.1.13). Catalysed by cysteine-S-conjugate beta-lyase: HEP87_54345.
9) L-Homocysteine => L-Methionine. 5-Methyltetrahydrofolate + L-Homocysteine <=> Tetrahydrofolate + L-Methionine (R00946, EC 2.1.1.13). Catalysed by 5-methyltetrahydrofolate--homocysteine methyltransferase: metH (HEP87_13665).

[Shikimate pathway, phosphoenolpyruvate + erythrose-4P => chorismate (module M00022, partly present)]
1) Phosphoenolpyruvate + D-Erythrose 4-phosphate => 2-Dehydro-3-deoxy-D-arabino-heptonate 7-phosphate. Phosphoenolpyruvate + D-Erythrose 4-phosphate + H2O <=> 2-Dehydro-3-deoxy-D-arabino-heptonate 7-phosphate + Orthophosphate (R01826, EC 2.5.1.54). Catalysed by 3-deoxy-7-phosphoheptulonate synthase: HEP87_16645.
2) 2-Dehydro-3-deoxy-D-arabino-heptonate 7-phosphate => 3-Dehydroquinate. 2-Dehydro-3-deoxy-D-arabino-heptonate 7-phosphate <=> 3-Dehydroquinate + Orthophosphate (R03083, EC 4.2.3.4). Catalysed by 3-dehydroquinate synthase: aroB (HEP87_12530).
3) 3-Dehydroquinate => 3-Dehydroshikimate. 3-Dehydroquinate <=> 3-Dehydroshikimate + H2O (R03084, EC 4.2.1.10). Catalysed by 3-dehydroquinate dehydratase II: aroQ (HEP87_15635).
4) 3-Dehydroshikimate => Shikimate. Reaction R02413. No gene is listed for this step.
5) Shikimate => Shikimate 3-phosphate. ATP + Shikimate <=> ADP + Shikimate 3-phosphate (R02412, EC 2.7.1.71). Catalysed by shikimate kinase: HEP87_12535.
6) Shikimate 3-phosphate => 5-O-(1-Carboxyvinyl)-3-phosphoshikimate. Phosphoenolpyruvate + Shikimate 3-phosphate <=> Orthophosphate + 5-O-(1-Carboxyvinyl)-3-phosphoshikimate (R03460, EC 2.5.1.19). Catalysed by 3-phosphoshikimate 1-carboxyvinyltransferase: aroA (HEP87_21010), aroA (HEP87_34615), aroA (HEP87_63690).
7) 5-O-(1-Carboxyvinyl)-3-phosphoshikimate => Chorismate. 5-O-(1-Carboxyvinyl)-3-phosphoshikimate <=> Chorismate + Orthophosphate (R01714, EC 4.2.3.5). Catalysed by chorismate synthase: aroC (HEP87_12540).

[Tryptophan biosynthesis, chorismate => tryptophan (module M00023, partly present)]
1) Chorismate => Anthranilate. Chorismate + Ammonia <=> Anthranilate + Pyruvate + H2O (R00985, EC 4.1.3.27). Catalysed by anthranilate synthase component I: HEP87_16250. Alternatively: Chorismate + L-Glutamine <=> Anthranilate + Pyruvate + L-Glutamate (R00986, EC 4.1.3.27). Catalysed by anthranilate synthase component I: HEP87_16250.
2) Anthranilate => N-(5-Phospho-D-ribosyl)anthranilate. N-(5-Phospho-D-ribosyl)anthranilate + Diphosphate <=> Anthranilate + 5-Phospho-alpha-D-ribose 1-diphosphate (R01073, EC 2.4.2.18). Catalysed by anthranilate phosphoribosyltransferase: trpD (HEP87_16795).
3) N-(5-Phospho-D-ribosyl)anthranilate <=> 1-(2-Carboxyphenylamino)-1-deoxy-D-ribulose 5-phosphate (R03509, EC 5.3.1.24). Catalysed by phosphoribosyl isomerase A: priA.
4) 1-(2-Carboxyphenylamino)-1-deoxy-D-ribulose 5-phosphate => Indoleglycerol phosphate. 1-(2-Carboxyphenylamino)-1-deoxy-D-ribulose 5-phosphate <=> Indoleglycerol phosphate + CO2 + H2O (R03508, EC 4.1.1.48). Catalysed by indole-3-glycerol phosphate synthase: trpC (HEP87_16230).
5) Indoleglycerol phosphate => L-Tryptophan. L-Serine + Indoleglycerol phosphate <=> L-Tryptophan + D-Glyceraldehyde 3-phosphate + H2O (R02722, EC 4.2.1.20). Catalysed by tryptophan synthase alpha chain: trpA (HEP87_16215); tryptophan synthase beta chain: trpB (HEP87_16220).

[Phenylalanine biosynthesis, chorismate => phenylpyruvate => phenylalanine (module M00024, partly present)]
1) Chorismate <=> Prephenate (R01715, EC 5.4.99.5). Catalysed by chorismate mutase: HEP87_16025; chorismate mutase: HEP87_32180; chorismate mutase: aroH (HEP87_14360).
2) Prephenate => Phenylpyruvate. Prephenate <=> Phenylpyruvate + H2O + CO2 (R01373, EC 4.2.1.51). Catalysed by prephenate dehydratase: pheA (HEP87_27130).
3) Phenylpyruvate => L-Phenylalanine. L-Phenylalanine + 2-Oxoglutarate <=> Phenylpyruvate + L-Glutamate (R00694, EC 2.6.1.1, 2.6.1.9). Catalysed by aspartate aminotransferase: HEP87_31415, HEP87_48160; histidinol-phosphate aminotransferase: HEP87_16305, hisC, HEP87_45580.

[Tyrosine biosynthesis, chorismate => HPP => tyrosine (module M00025, partly present)]
1) Chorismate => Prephenate. Reaction R01715 (HEP87_16025, HEP87_32180, aroH), as in step 1 of module M00024.
2) Prephenate => 3-(4-Hydroxyphenyl)pyruvate. Prephenate + NAD+ <=> 3-(4-Hydroxyphenyl)pyruvate + CO2 + NADH + H+ (R01728, EC 1.3.1.12). Catalysed by prephenate dehydrogenase: HEP87_14355.
3) 3-(4-Hydroxyphenyl)pyruvate => L-Tyrosine. L-Tyrosine + 2-Oxoglutarate <=> 3-(4-Hydroxyphenyl)pyruvate + L-Glutamate (R00734, EC 2.6.1.1, 2.6.1.9). Catalysed by aspartate aminotransferase: HEP87_31415, HEP87_48160; histidinol-phosphate aminotransferase: HEP87_16305, hisC, HEP87_45580.

[Isoleucine biosynthesis, pyruvate => 2-oxobutanoate (module M00535, partly present)]
1) Pyruvate => (R)-2-Methylmalate. Reaction R07399. No gene is listed for this step.
2) (R)-2-Methylmalate => 2-Methylmaleate. (R)-2-Methylmalate <=> 2-Methylmaleate + H2O (R03896, EC 4.2.1.35). Catalysed by 3-isopropylmalate/(R)-2-methylmalate dehydratase large subunit: leuC (HEP87_36560); 3-isopropylmalate/(R)-2-methylmalate dehydratase small subunit: leuD (HEP87_36565).
3) 2-Methylmaleate => D-erythro-3-Methylmalate. 2-Methylmaleate + H2O <=> D-erythro-3-Methylmalate (R03898, EC 4.2.1.35). Catalysed by 3-isopropylmalate/(R)-2-methylmalate dehydratase large subunit: leuC; 3-isopropylmalate/(R)-2-methylmalate dehydratase small subunit: leuD.
4) D-erythro-3-Methylmalate => 2-Oxobutanoate. 2-Oxobutanoate + CO2 + NADH + H+ <=> D-erythro-3-Methylmalate + NAD+ (R00994, EC 1.1.1.85). Catalysed by 3-isopropylmalate dehydrogenase: HEP87_36305, HEP87_45465.

[Formaldehyde assimilation, ribulose monophosphate pathway (module M00345, partly present)]
1) D-Ribulose 5-phosphate + Formaldehyde <=> D-arabino-Hex-3-ulose 6-phosphate. Reaction R05338. No gene is listed for this step.
2) D-arabino-Hex-3-ulose 6-phosphate <=> D-Fructose 6-phosphate. Reaction R05339. No gene is listed for this step.
3) D-Fructose 6-phosphate <=> D-Fructose 1,6-bisphosphate. ATP + D-Fructose 6-phosphate <=> ADP + D-Fructose 1,6-bisphosphate (R00756, EC 2.7.1.11). Catalysed by ATP-dependent phosphofructokinase / diphosphate-dependent phosphofructokinase: HEP87_10340, HEP87_16665, HEP87_35690.
4) D-Fructose 1,6-bisphosphate <=> D-Glyceraldehyde 3-phosphate. D-Fructose 1,6-bisphosphate <=> Glycerone phosphate + D-Glyceraldehyde 3-phosphate (R01068, EC 4.1.2.13). Catalysed by fructose-bisphosphate aldolase, class II: HEP87_08930, fbaA (HEP87_29115).

[Citrate cycle, first carbon oxidation, oxaloacetate => 2-oxoglutarate (module M00010, partly present)]
1) Oxaloacetate + Acetyl-CoA => Citrate. Citrate + CoA <=> Acetyl-CoA + H2O + Oxaloacetate (R00351, EC 2.3.3.1). Catalysed by citrate synthase: HEP87_20920, HEP87_24790.
2) Citrate => Isocitrate. Citrate <=> cis-Aconitate + H2O (R01325, EC 4.2.1.3). Catalysed by aconitate hydratase A / 2-methylisocitrate dehydratase: acnA (HEP87_38830). Then: Isocitrate <=> cis-Aconitate + H2O (R01900, EC 4.2.1.3). Catalysed by aconitate hydratase A / 2-methylisocitrate dehydratase: acnA. Alternatively: Citrate <=> Isocitrate (R01324, EC 4.2.1.3). Catalysed by aconitate hydratase A / 2-methylisocitrate dehydratase: acnA.
3) Isocitrate => 2-Oxoglutarate. Reaction R01899 then R00268 or R00267 or R00709. No gene is listed for this step.

[Proline biosynthesis, glutamate => proline (module M00015, partly present)]
1) L-Glutamate => L-Glutamyl 5-phosphate. ATP + L-Glutamate <=> ADP + L-Glutamyl 5-phosphate (R00239, EC 2.7.2.11). Catalysed by glutamate 5-kinase: proB (HEP87_19965).
2) L-Glutamyl 5-phosphate => L-Glutamate 5-semialdehyde. L-Glutamate 5-semialdehyde + Orthophosphate + NADP+ <=> L-Glutamyl 5-phosphate + NADPH + H+ (R03313, EC 1.2.1.41). Catalysed by glutamate-5-semialdehyde dehydrogenase: HEP87_19955.
3) L-Glutamate 5-semialdehyde => (S)-1-Pyrroline-5-carboxylate. L-Glutamate 5-semialdehyde <=> (S)-1-Pyrroline-5-carboxylate + H2O (R03314). Non-enzymatic.
4) (S)-1-Pyrroline-5-carboxylate => L-Proline. Reaction R01251. No gene is listed for this step.

[Further reactions]
L-Threonine => 2-Oxobutanoate. L-Threonine <=> 2-Oxobutanoate + Ammonia (R00996, EC 4.3.1.19). Catalysed by threonine dehydratase: ilvA (HEP87_33330).
L-Methionine => S-Adenosyl-L-methionine. Orthophosphate + Diphosphate + S-Adenosyl-L-methionine <=> ATP + L-Methionine + H2O (R00177, EC 2.5.1.6). Catalysed by S-adenosylmethionine synthetase: HEP87_11310, metK (HEP87_12440), metK (HEP87_45585).
L-Arginine => L-Ornithine + Urea. L-Arginine + H2O <=> L-Ornithine + Urea (R00551, EC 3.5.3.1). Catalysed by arginase: HEP87_54360.
L-Arogenate => L-Phenylalanine. L-Arogenate <=> L-Phenylalanine + H2O + CO2 (R00691, EC 4.2.1.51). Catalysed by prephenate dehydratase: pheA.
D-Ribose 5-phosphate => 5-Phospho-alpha-D-ribose 1-diphosphate. ATP + D-Ribose 5-phosphate <=> AMP + 5-Phospho-alpha-D-ribose 1-diphosphate (R01049, EC 2.7.6.1). Catalysed by ribose-phosphate pyrophosphokinase: HEP87_23270, HEP87_47275.
L-Aspartate 4-semialdehyde => L-2,4-Diaminobutanoate. L-Glutamate + L-Aspartate 4-semialdehyde <=> 2-Oxoglutarate + L-2,4-Diaminobutanoate (R06977, EC 2.6.1.76). Catalysed by diaminobutyrate-2-oxoglutarate transaminase: ectB (HEP87_15030), HEP87_38050.
3-Methyl-2-oxobutanoic acid => alpha-Isopropylmalate. alpha-Isopropylmalate + CoA <=> Acetyl-CoA + 3-Methyl-2-oxobutanoic acid + H2O (R01213, EC 2.3.3.13). Catalysed by 2-isopropylmalate synthase: leuA (HEP87_19445), leuA (HEP87_35935), cimA (HEP87_36360).
alpha-Isopropylmalate => (2R,3S)-3-Isopropylmalate. (2R,3S)-3-Isopropylmalate <=> alpha-Isopropylmalate (R10170, EC 4.2.1.33). Catalysed by 3-isopropylmalate/(R)-2-methylmalate dehydratase large subunit: leuC; 3-isopropylmalate/(R)-2-methylmalate dehydratase small subunit: leuD.
(2R,3S)-3-Isopropylmalate => 4-Methyl-2-oxopentanoate. (2R,3S)-3-Isopropylmalate + NAD+ <=> 4-Methyl-2-oxopentanoate + CO2 + NADH + H+ (R10052, EC 1.1.1.85). Catalysed by 3-isopropylmalate dehydrogenase: HEP87_36305, HEP87_45465.
L-Aspartate <=> Oxaloacetate. L-Aspartate + 2-Oxoglutarate <=> Oxaloacetate + L-Glutamate (R00355, EC 2.6.1.1). Catalysed by aspartate aminotransferase: HEP87_31415, HEP87_48160.
L-Aspartate => L-Asparagine. ATP + L-Aspartate + L-Glutamine + H2O <=> AMP + Diphosphate + L-Asparagine + L-Glutamate (R00578, EC 6.3.5.4). Catalysed by asparagine synthase (glutamine-hydrolysing): asnB (HEP87_06705), HEP87_20630, asnB (HEP87_38620).
L-Glutamate => L-Glutamine. ATP + L-Glutamate + Ammonia <=> ADP + Orthophosphate + L-Glutamine (R00253, EC 6.3.1.2). Catalysed by glutamine synthetase: glnA (HEP87_17050), glnII (HEP87_17110), glnA (HEP87_17360).
L-Glutamine => L-Glutamate. 2 L-Glutamate + NADP+ <=> L-Glutamine + 2-Oxoglutarate + NADPH + H+ (R00114, EC 1.4.1.13). Catalysed by glutamate synthase (NADPH) small chain: HEP87_15740, HEP87_16155.
L-Threonine <=> Glycine. L-Threonine <=> Glycine + Acetaldehyde (R00751, EC 4.1.2.48). Catalysed by threonine aldolase: HEP87_09380, HEP87_57635.
Glycine <=> L-Serine. 5,10-Methylenetetrahydrofolate + Glycine + H2O <=> Tetrahydrofolate + L-Serine (R00945, EC 2.1.2.1). Catalysed by glycine hydroxymethyltransferase: glyA (HEP87_05715), HEP87_32525, glyA (HEP87_35385), glyA (HEP87_35980).
L-Serine => Pyruvate. L-Serine <=> Pyruvate + Ammonia (R00220, EC 4.3.1.19). Catalysed by threonine dehydratase: ilvA.
2-Oxoglutarate <=> L-Glutamate. L-Alanine + 2-Oxoglutarate <=> Pyruvate + L-Glutamate (R00258, EC 2.6.1.2). Catalysed by alanine-synthesizing transaminase: HEP87_33515, HEP87_40635.
L-Histidinol => L-Histidine. L-Histidinol + 2 NAD+ + H2O <=> L-Histidine + 2 NADH + 2 H+ (R01158, EC 1.1.1.23). Catalysed by histidinol dehydrogenase: hisD.
L-Leucine <=> 4-Methyl-2-oxopentanoate. L-Leucine + 2-Oxoglutarate <=> 4-Methyl-2-oxopentanoate + L-Glutamate (R01090, EC 2.6.1.42). Catalysed by branched-chain amino acid aminotransferase: HEP87_12840, HEP87_36310, HEP87_45565.

[Modules complete in this genome]
Valine/isoleucine biosynthesis, pyruvate => valine / 2-oxobutanoate => isoleucine (M00019)
Serine biosynthesis, glycerate-3P => serine (M00020)
Histidine biosynthesis, PRPP => histidine (M00026)
Ornithine biosynthesis, glutamate => ornithine (M00028)
Ectoine biosynthesis, aspartate => ectoine (M00033)
Cysteine biosynthesis, homocysteine + serine => cysteine (M00338)
Glycolysis, core module involving three-carbon compounds (M00002)
PRPP biosynthesis, ribose-5P => PRPP (M00005)
Pentose phosphate pathway, non-oxidative phase, fructose-6P => ribose-5P (M00007)
Lysine biosynthesis, succinyl-DAP pathway, aspartate => lysine (M00016)
Threonine biosynthesis, aspartate => homoserine => threonine (M00018)
Isoleucine biosynthesis, threonine => 2-oxobutanoate => isoleucine (M00570)
Leucine biosynthesis, 2-oxoisovalerate => 2-oxoisocaproate (M00432)
Arginine biosynthesis, ornithine => arginine (M00844)
